Pathway: Metabolic pathways - Saccharolobus shibatae (part 2 of 5)
KEGG pathway sshi01100
Organism: Saccharolobus shibatae (Prokaryotes > Archaea > Thermoproteota > Saccharolobus)
Projected from a reference pathway through KEGG orthologs, so not all of it need apply to this organism.

UDP-GalNAc biosynthesis, Fru-6P => UDP-GalNAc (module M01002, complete in this genome)
Step 5: N-Acetyl-alpha-D-galactosamine 1-phosphate <=> UDP-N-acetyl-D-galactosamine. UTP + N-Acetyl-alpha-D-galactosamine 1-phosphate <=> Diphosphate + UDP-N-acetyl-D-galactosamine (R10183, EC 2.7.7.83). Catalysed by UDP-N-acetylglucosamine diphosphorylase / glucose-1-phosphate thymidylyltransferase / UDP-N-acetylgalactosamine diphosphorylase / glucosamine-1-phosphate N-acetyltransferase / galactosamine-1-phosphate N-acetyltransferase: J5U23_02667.

Adenine ribonucleotide biosynthesis, IMP => ADP,ATP (module M00049, complete in this genome)
Step 1: IMP <=> N6-(1,2-Dicarboxyethyl)-AMP. GTP + IMP + L-Aspartate <=> GDP + Orthophosphate + N6-(1,2-Dicarboxyethyl)-AMP (R01135, EC 6.3.4.4). Catalysed by adenylosuccinate synthase: J5U23_00014.
Step 2: N6-(1,2-Dicarboxyethyl)-AMP <=> AMP. N6-(1,2-Dicarboxyethyl)-AMP <=> Fumarate + AMP (R01083, EC 4.3.2.2). Catalysed by adenylosuccinate lyase: J5U23_00017.
Step 3: AMP <=> ADP. ATP + AMP <=> 2 ADP (R00127, EC 2.7.4.3). Catalysed by adenylate kinase: J5U23_02713; adenylate kinase: J5U23_02973.
Step 4: ADP <=> ATP. ATP + NDP <=> ADP + Nucleoside triphosphate (R00331, EC 2.7.4.6). Catalysed by nucleoside-diphosphate kinase: J5U23_00027.

Glycine cleavage system (module M00621, complete in this genome)
Step 1: Glycine + Lipoylprotein <=> [Protein]-S8-aminomethyldihydrolipoyllysine + CO2 (R03425, EC 1.4.4.2). Catalysed by glycine cleavage system P protein (glycine dehydrogenase) subunit 1: J5U23_02557; glycine cleavage system P protein (glycine dehydrogenase) subunit 2: J5U23_02558.
Step 2: [Protein]-S8-aminomethyldihydrolipoyllysine + Tetrahydrofolate <=> Dihydrolipoylprotein + 5,10-Methylenetetrahydrofolate + Ammonia (R04125, EC 2.1.2.10). Catalysed by glycine cleavage system T protein (aminomethyltransferase): J5U23_02556.
Step 3: Dihydrolipoylprotein <=> Lipoylprotein. Dihydrolipoylprotein + NAD+ <=> Lipoylprotein + NADH + H+ (R03815, EC 1.8.1.4). Catalysed by dihydrolipoyl dehydrogenase: J5U23_00930, J5U23_01761, J5U23_01872, J5U23_02359.
Step 4: From the substrate of step 2: Glycine + Tetrahydrofolate <=> Ammonia + 5,10-Methylenetetrahydrofolate. Glycine + Tetrahydrofolate + NAD+ <=> 5,10-Methylenetetrahydrofolate + Ammonia + CO2 + NADH + H+ (R01221, EC 1.4.1.27). Catalysed by glycine cleavage system P protein (glycine dehydrogenase) subunit 1: J5U23_02557; glycine cleavage system P protein (glycine dehydrogenase) subunit 2: J5U23_02558; dihydrolipoyl dehydrogenase: J5U23_00930, J5U23_01761, J5U23_01872, J5U23_02359; glycine cleavage system T protein (aminomethyltransferase): J5U23_02556; glycine cleavage system H protein: J5U23_02375, J5U23_02413, J5U23_02555.

Leucine biosynthesis, 2-oxoisovalerate => 2-oxoisocaproate (module M00432, complete in this genome)
Step 1: 3-Methyl-2-oxobutanoic acid + Acetyl-CoA <=> alpha-Isopropylmalate. alpha-Isopropylmalate + CoA <=> Acetyl-CoA + 3-Methyl-2-oxobutanoic acid + H2O (R01213, EC 2.3.3.13). Catalysed by 2-isopropylmalate synthase: J5U23_00126, J5U23_01192, J5U23_02497.
Step 2: alpha-Isopropylmalate => (2R,3S)-3-Isopropylmalate. alpha-Isopropylmalate <=> 2-Isopropylmaleate + H2O (R03968, EC 4.2.1.33). Catalysed by 3-isopropylmalate/(R)-2-methylmalate dehydratase large subunit: J5U23_01255; 3-isopropylmalate/(R)-2-methylmalate dehydratase small subunit: J5U23_01254. Then: (2R,3S)-3-Isopropylmalate <=> 2-Isopropylmaleate + H2O (R04001, EC 4.2.1.33). Catalysed by 3-isopropylmalate/(R)-2-methylmalate dehydratase large subunit: J5U23_01255; 3-isopropylmalate/(R)-2-methylmalate dehydratase small subunit: J5U23_01254.
Step 3: (2R,3S)-3-Isopropylmalate <=> 4-Methyl-2-oxopentanoate. (2R,3S)-3-Isopropylmalate + NAD+ <=> (2S)-2-Isopropyl-3-oxosuccinate + NADH + H+ (R04426, EC 1.1.1.85). Catalysed by 3-isopropylmalate dehydrogenase: J5U23_02686. Then: 4-Methyl-2-oxopentanoate + CO2 <=> (2S)-2-Isopropyl-3-oxosuccinate (R01652). Non-enzymatic.

dTDP-L-Rha biosynthesis, Glc-1P => dTDP-L-Rha (module M00793, complete in this genome)
Step 1: D-Glucose 1-phosphate <=> dTDP-glucose. dTTP + D-Glucose 1-phosphate <=> Diphosphate + dTDP-glucose (R02328, EC 2.7.7.24). Catalysed by glucose-1-phosphate thymidylyltransferase: J5U23_01355, J5U23_01557, J5U23_03060; UDP-N-acetylglucosamine diphosphorylase / glucose-1-phosphate thymidylyltransferase / UDP-N-acetylgalactosamine diphosphorylase / glucosamine-1-phosphate N-acetyltransferase / galactosamine-1-phosphate N-acetyltransferase: J5U23_02667.
Step 2: dTDP-glucose <=> dTDP-4-oxo-6-deoxy-D-glucose. dTDP-glucose <=> dTDP-4-oxo-6-deoxy-D-glucose + H2O (R06513, EC 4.2.1.46). Catalysed by dTDP-glucose 4,6-dehydratase: J5U23_01354, J5U23_01558.
Step 3: dTDP-4-oxo-6-deoxy-D-glucose <=> dTDP-4-dehydro-beta-L-rhamnose (R06514, EC 5.1.3.13). Catalysed by dTDP-4-dehydrorhamnose 3,5-epimerase: J5U23_01357.
Step 4: dTDP-4-dehydro-beta-L-rhamnose <=> dTDP-L-rhamnose. dTDP-L-rhamnose + NADP+ <=> dTDP-4-dehydro-beta-L-rhamnose + NADPH + H+ (R02777, EC 1.1.1.133). Catalysed by dTDP-4-dehydrorhamnose reductase: J5U23_00961, J5U23_01356, J5U23_01556.

UDP-GlcNAc biosynthesis, prokaryotes, Fru-6P => UDP-GlcNAc (module M00909, complete in this genome)
Step 1: D-Fructose 6-phosphate <=> D-Glucosamine 6-phosphate. Reaction R00768 (J5U23_02062, J5U23_03059), as in step 1 of module M01002.
Step 2: D-Glucosamine 6-phosphate <=> alpha-D-Glucosamine 1-phosphate. alpha-D-Glucosamine 1-phosphate <=> D-Glucosamine 6-phosphate (R02060, EC 5.4.2.10). Catalysed by phosphogalactosamine/phosphoglucosamine mutase: J5U23_00050.
Step 3: alpha-D-Glucosamine 1-phosphate <=> N-Acetyl-alpha-D-glucosamine 1-phosphate. Acetyl-CoA + alpha-D-Glucosamine 1-phosphate <=> CoA + N-Acetyl-alpha-D-glucosamine 1-phosphate (R05332, EC 2.3.1.157). Catalysed by UDP-N-acetylglucosamine diphosphorylase / glucose-1-phosphate thymidylyltransferase / UDP-N-acetylgalactosamine diphosphorylase / glucosamine-1-phosphate N-acetyltransferase / galactosamine-1-phosphate N-acetyltransferase: J5U23_02667.
Step 4: N-Acetyl-alpha-D-glucosamine 1-phosphate <=> UDP-N-acetyl-alpha-D-glucosamine. UTP + N-Acetyl-alpha-D-glucosamine 1-phosphate <=> Diphosphate + UDP-N-acetyl-alpha-D-glucosamine (R00416, EC 2.7.7.23). Catalysed by UDP-N-acetylglucosamine diphosphorylase / glucose-1-phosphate thymidylyltransferase / UDP-N-acetylgalactosamine diphosphorylase / glucosamine-1-phosphate N-acetyltransferase / galactosamine-1-phosphate N-acetyltransferase: J5U23_02667.

C10-C20 isoprenoid biosynthesis, bacteria (module M00364, complete in this genome)
Step 1: Dimethylallyl diphosphate + Isopentenyl diphosphate <=> Geranyl diphosphate. Dimethylallyl diphosphate + Isopentenyl diphosphate <=> Diphosphate + Geranyl diphosphate (R01658, EC 2.5.1.1). Catalysed by geranylgeranyl diphosphate synthase, type I: J5U23_00186.
Step 2: Geranyl diphosphate + Isopentenyl diphosphate <=> trans,trans-Farnesyl diphosphate. Geranyl diphosphate + Isopentenyl diphosphate <=> Diphosphate + trans,trans-Farnesyl diphosphate (R02003, EC 2.5.1.10). Catalysed by geranylgeranyl diphosphate synthase, type I: J5U23_00186.
Step 3: trans,trans-Farnesyl diphosphate + Isopentenyl diphosphate <=> Geranylgeranyl diphosphate. trans,trans-Farnesyl diphosphate + Isopentenyl diphosphate <=> Diphosphate + Geranylgeranyl diphosphate (R02061, EC 2.5.1.29). Catalysed by geranylgeranyl diphosphate synthase, type I: J5U23_00186.

Pyruvate oxidation, pyruvate => acetyl-CoA (module M00307, complete in this genome)
Step 1: Pyruvate + Thiamin diphosphate => 2-(alpha-Hydroxyethyl)thiamine diphosphate. Pyruvate + Thiamin diphosphate <=> 2-(alpha-Hydroxyethyl)thiamine diphosphate + CO2 (R00014, EC 2.2.1.6). Catalysed by acetolactate synthase I/II/III large subunit: J5U23_00283, J5U23_02022, J5U23_02822.
Step 2: 2-(alpha-Hydroxyethyl)thiamine diphosphate + Enzyme N6-(lipoyl)lysine => [Dihydrolipoyllysine-residue acetyltransferase] S-acetyldihydrolipoyllysine + Thiamin diphosphate. Reaction R03270. No gene is listed for this step.
Step 3: [Dihydrolipoyllysine-residue acetyltransferase] S-acetyldihydrolipoyllysine => Acetyl-CoA + Enzyme N6-(dihydrolipoyl)lysine. Acetyl-CoA + Enzyme N6-(dihydrolipoyl)lysine <=> CoA + [Dihydrolipoyllysine-residue acetyltransferase] S-acetyldihydrolipoyllysine (R02569, EC 2.3.1.12). Catalysed by pyruvate dehydrogenase E2 component (dihydrolipoyllysine-residue acetyltransferase): J5U23_01766.
* Alternative to steps 1-3: Pyruvate <=> Acetyl-CoA. Pyruvate + CoA + NAD+ <=> Acetyl-CoA + CO2 + NADH + H+ (R00209, EC 1.2.1.104). Catalysed by dihydrolipoyl dehydrogenase: J5U23_00930, J5U23_01761, J5U23_01872, J5U23_02359; pyruvate dehydrogenase E2 component (dihydrolipoyllysine-residue acetyltransferase): J5U23_01766. Alternatively: 2 Reduced ferredoxin + Acetyl-CoA + CO2 + 2 H+ <=> 2 Oxidized ferredoxin + Pyruvate + CoA (R01196, EC 1.2.7.1, 1.2.7.11). Catalysed by pyruvate ferredoxin oxidoreductase alpha subunit: J5U23_00743, J5U23_01947; pyruvate ferredoxin oxidoreductase beta subunit: J5U23_00744, J5U23_01946, J5U23_01992; pyruvate ferredoxin oxidoreductase delta subunit: J5U23_00742, J5U23_01948, J5U23_01994; pyruvate ferredoxin oxidoreductase gamma subunit: J5U23_00741, J5U23_01995; 2-oxoglutarate/2-oxoacid ferredoxin oxidoreductase subunit alpha: J5U23_00646; 2-oxoglutarate/2-oxoacid ferredoxin oxidoreductase subunit beta: J5U23_00645.
Step 4: Enzyme N6-(dihydrolipoyl)lysine <=> Enzyme N6-(lipoyl)lysine. Reaction R07618 (J5U23_00930, J5U23_01761, J5U23_01872, J5U23_02359), as in step 6 of module M00009.

Arginine biosynthesis, ornithine => arginine (module M00844, complete in this genome)
Step 1: Carbamoyl phosphate + L-Ornithine <=> L-Citrulline. Carbamoyl phosphate + L-Ornithine <=> Orthophosphate + L-Citrulline (R01398, EC 2.1.3.3). Catalysed by ornithine carbamoyltransferase: J5U23_02599.
Step 2: L-Citrulline + L-Aspartate <=> N-(L-Arginino)succinate. ATP + L-Citrulline + L-Aspartate <=> AMP + Diphosphate + N-(L-Arginino)succinate (R01954, EC 6.3.4.5). Catalysed by argininosuccinate synthase: J5U23_02766.
Step 3: N-(L-Arginino)succinate <=> L-Arginine + Fumarate. N-(L-Arginino)succinate <=> Fumarate + L-Arginine (R01086, EC 4.3.2.1). Catalysed by argininosuccinate lyase: J5U23_02765.

GDP-Man biosynthesis, Fru-6P => GDP-Man (module M01000, complete in this genome)
Step 1: D-Fructose 6-phosphate <=> D-Mannose 6-phosphate. D-Mannose 6-phosphate <=> D-Fructose 6-phosphate (R00772, EC 5.3.1.8). Catalysed by glucose/mannose-6-phosphate isomerase: J5U23_01086.
Step 2: D-Mannose 6-phosphate <=> D-Mannose 1-phosphate (R01818, EC 5.4.2.8). Catalysed by phosphomannomutase / phosphoglucomutase: J5U23_00050.
Step 3: D-Mannose 1-phosphate <=> GDP-mannose. GTP + D-Mannose 1-phosphate <=> Diphosphate + GDP-mannose (R00885, EC 2.7.7.13). Catalysed by mannose-1-phosphate guanylyltransferase: J5U23_03120.

Pentose phosphate pathway, archaea, fructose-6P => ribose-5P (module M00580, complete in this genome)
Step 1: D-Fructose 6-phosphate <=> D-arabino-Hex-3-ulose 6-phosphate. D-arabino-Hex-3-ulose 6-phosphate <=> D-Fructose 6-phosphate (R05339, EC 5.3.1.27). Catalysed by 6-phospho-3-hexuloisomerase: J5U23_00112.
Step 2: D-arabino-Hex-3-ulose 6-phosphate <=> D-Ribulose 5-phosphate. D-Ribulose 5-phosphate + Formaldehyde <=> D-arabino-Hex-3-ulose 6-phosphate (R05338, EC 4.1.2.43). Catalysed by 3-hexulose-6-phosphate synthase: J5U23_00054.
Step 3: D-Ribulose 5-phosphate <=> D-Ribose 5-phosphate. Reaction R01056. No gene is listed for this step.

beta-Oxidation (module M00087, partly present)
Step 1: Palmitoyl-CoA <=> trans-Hexadec-2-enoyl-CoA. Palmitoyl-CoA + FAD <=> trans-Hexadec-2-enoyl-CoA + FADH2 (R01279, EC 1.3.8.7). Catalysed by acyl-CoA dehydrogenase: J5U23_00346.
Step 2: trans-Hexadec-2-enoyl-CoA <=> (S)-3-Hydroxyhexadecanoyl-CoA. (S)-3-Hydroxyhexadecanoyl-CoA <=> trans-Hexadec-2-enoyl-CoA + H2O (R04738, EC 4.2.1.17). Catalysed by enoyl-CoA hydratase: J5U23_00870.
Step 3: (S)-3-Hydroxyhexadecanoyl-CoA <=> 3-Oxopalmitoyl-CoA. Reaction R04737. No gene is listed for this step.
Step 4: 3-Oxopalmitoyl-CoA <=> Tetradecanoyl-CoA + Acetyl-CoA. Tetradecanoyl-CoA + Acetyl-CoA <=> CoA + 3-Oxopalmitoyl-CoA (R03991, EC 2.3.1.16). Catalysed by acetyl-CoA acyltransferase: J5U23_01282.
Step 5: Tetradecanoyl-CoA <=> trans-Tetradec-2-enoyl-CoA. Tetradecanoyl-CoA + FAD <=> trans-Tetradec-2-enoyl-CoA + FADH2 (R03990, EC 1.3.8.7). Catalysed by acyl-CoA dehydrogenase: J5U23_00346.
Step 6: trans-Tetradec-2-enoyl-CoA <=> (S)-3-Hydroxytetradecanoyl-CoA. (S)-3-Hydroxytetradecanoyl-CoA <=> trans-Tetradec-2-enoyl-CoA + H2O (R04740, EC 4.2.1.17). Catalysed by enoyl-CoA hydratase: J5U23_00870.
Step 7: (S)-3-Hydroxytetradecanoyl-CoA <=> 3-Oxotetradecanoyl-CoA. Reaction R04739. No gene is listed for this step.
Step 8: 3-Oxotetradecanoyl-CoA <=> Lauroyl-CoA + Acetyl-CoA. Lauroyl-CoA + Acetyl-CoA <=> CoA + 3-Oxotetradecanoyl-CoA (R03858, EC 2.3.1.16). Catalysed by acetyl-CoA acyltransferase: J5U23_01282.
Step 9: Lauroyl-CoA <=> 2-trans-Dodecenoyl-CoA. Lauroyl-CoA + FAD <=> 2-trans-Dodecenoyl-CoA + FADH2 (R03857, EC 1.3.8.7). Catalysed by acyl-CoA dehydrogenase: J5U23_00346.
Step 10: 2-trans-Dodecenoyl-CoA <=> (S)-3-Hydroxydodecanoyl-CoA. (S)-3-Hydroxydodecanoyl-CoA <=> 2-trans-Dodecenoyl-CoA + H2O (R04170, EC 4.2.1.17). Catalysed by enoyl-CoA hydratase: J5U23_00870.
Step 11: (S)-3-Hydroxydodecanoyl-CoA <=> 3-Oxododecanoyl-CoA. Reaction R04741. No gene is listed for this step.
Step 12: 3-Oxododecanoyl-CoA <=> Decanoyl-CoA + Acetyl-CoA. Decanoyl-CoA + Acetyl-CoA <=> CoA + 3-Oxododecanoyl-CoA (R04742, EC 2.3.1.16). Catalysed by acetyl-CoA acyltransferase: J5U23_01282.
Step 13: Decanoyl-CoA <=> trans-Dec-2-enoyl-CoA. Decanoyl-CoA + FAD <=> trans-Dec-2-enoyl-CoA + FADH2 (R04754, EC 1.3.8.7). Catalysed by acyl-CoA dehydrogenase: J5U23_00346.
Step 14: trans-Dec-2-enoyl-CoA <=> (S)-Hydroxydecanoyl-CoA. (S)-Hydroxydecanoyl-CoA <=> trans-Dec-2-enoyl-CoA + H2O (R04744, EC 4.2.1.17). Catalysed by enoyl-CoA hydratase: J5U23_00870.
Step 15: (S)-Hydroxydecanoyl-CoA <=> 3-Oxodecanoyl-CoA. Reaction R04743. No gene is listed for this step.
Step 16: 3-Oxodecanoyl-CoA <=> Octanoyl-CoA + Acetyl-CoA. Octanoyl-CoA + Acetyl-CoA <=> CoA + 3-Oxodecanoyl-CoA (R03778, EC 2.3.1.16). Catalysed by acetyl-CoA acyltransferase: J5U23_01282.
Step 17: Octanoyl-CoA <=> trans-Oct-2-enoyl-CoA. Octanoyl-CoA + FAD <=> trans-Oct-2-enoyl-CoA + FADH2 (R03777, EC 1.3.8.7). Catalysed by acyl-CoA dehydrogenase: J5U23_00346.
Step 18: trans-Oct-2-enoyl-CoA <=> (S)-3-Hydroxyoctanoyl-CoA. (S)-3-Hydroxyoctanoyl-CoA <=> trans-Oct-2-enoyl-CoA + H2O (R04746, EC 4.2.1.17). Catalysed by enoyl-CoA hydratase: J5U23_00870.
Step 19: (S)-3-Hydroxyoctanoyl-CoA <=> 3-Oxooctanoyl-CoA. Reaction R04745. No gene is listed for this step.
Step 20: 3-Oxooctanoyl-CoA <=> Hexanoyl-CoA + Acetyl-CoA. Hexanoyl-CoA + Acetyl-CoA <=> CoA + 3-Oxooctanoyl-CoA (R04747, EC 2.3.1.16). Catalysed by acetyl-CoA acyltransferase: J5U23_01282.
Step 21: Hexanoyl-CoA <=> trans-Hex-2-enoyl-CoA. Hexanoyl-CoA + FAD <=> trans-Hex-2-enoyl-CoA + FADH2 (R04751, EC 1.3.8.1, 1.3.8.7). Catalysed by butyryl-CoA dehydrogenase: J5U23_00430; acyl-CoA dehydrogenase: J5U23_00346.
Step 22: trans-Hex-2-enoyl-CoA <=> (S)-Hydroxyhexanoyl-CoA. (S)-Hydroxyhexanoyl-CoA <=> trans-Hex-2-enoyl-CoA + H2O (R04749, EC 4.2.1.17). Catalysed by enoyl-CoA hydratase: J5U23_00870.
Step 23: (S)-Hydroxyhexanoyl-CoA <=> 3-Oxohexanoyl-CoA. Reaction R04748. No gene is listed for this step.
Step 24: 3-Oxohexanoyl-CoA <=> Butanoyl-CoA + Acetyl-CoA. Acetyl-CoA + Butanoyl-CoA <=> CoA + 3-Oxohexanoyl-CoA (R01177, EC 2.3.1.16, 2.3.1.9). Catalysed by acetyl-CoA C-acetyltransferase: J5U23_00602, J5U23_00802, J5U23_00869, J5U23_01218, J5U23_02218, J5U23_02219, J5U23_02268, J5U23_02857; acetyl-CoA acyltransferase: J5U23_01282.
Step 25: Butanoyl-CoA <=> Crotonoyl-CoA. Butanoyl-CoA + FAD <=> FADH2 + Crotonoyl-CoA (R01175, EC 1.3.8.1, 1.3.8.7). Catalysed by butyryl-CoA dehydrogenase: J5U23_00430; acyl-CoA dehydrogenase: J5U23_00346.
Step 26: Crotonoyl-CoA <=> (S)-3-Hydroxybutanoyl-CoA. Reaction R03026 (J5U23_00870, J5U23_00505, J5U23_00604, J5U23_01296, J5U23_02261), as in step 14 of module M00375.
Step 27: (S)-3-Hydroxybutanoyl-CoA <=> Acetoacetyl-CoA. Reaction R01975 (J5U23_00505, J5U23_00604, J5U23_01296, J5U23_02261), as in step 15 of module M00375.
Step 28: Acetoacetyl-CoA <=> Acetyl-CoA. Reaction R00238 (J5U23_00602, J5U23_00802, J5U23_00869, J5U23_01218, J5U23_02218, J5U23_02219, J5U23_02268, J5U23_02857, J5U23_01282), as in step 16 of module M00375.

Dicarboxylate-hydroxybutyrate cycle (module M00374, partly present)
Step 1: Acetyl-CoA <=> Pyruvate. Reaction R01196 (J5U23_00743, J5U23_01947, J5U23_00744, J5U23_01946, J5U23_01992, J5U23_00742, J5U23_01948, J5U23_01994, J5U23_00741, J5U23_01995, J5U23_00646, J5U23_00645), as in the alternative to steps 1-3 of module M00307.
Step 2: Pyruvate <=> Phosphoenolpyruvate. ATP + Pyruvate + H2O <=> AMP + Phosphoenolpyruvate + Orthophosphate (R00199, EC 2.7.9.2). Catalysed by pyruvate, water dikinase: J5U23_02590.
Step 3: Phosphoenolpyruvate <=> Oxaloacetate. Orthophosphate + Oxaloacetate <=> H2O + Phosphoenolpyruvate + CO2 (R00345, EC 4.1.1.31). Catalysed by phosphoenolpyruvate carboxylase: J5U23_01063.
Step 4: Oxaloacetate <=> (S)-Malate. Reaction R00342 (J5U23_00908), as in step 10 of module M00009.
Step 5: (S)-Malate <=> Fumarate. Reaction R01082 (J5U23_02400), as in step 9 of module M00009.
Step 6: Fumarate <=> Succinate. Reaction R02164 (J5U23_01153, J5U23_01154, J5U23_01155, J5U23_01156), as in step 8 of module M00009.
Step 7: Succinate <=> Succinyl-CoA. Reaction R00405 (J5U23_01271, J5U23_01270), as in step 7 of module M00009.
Step 8: Succinyl-CoA <=> Succinate semialdehyde. Reaction R09280 (J5U23_00989, J5U23_02098), as in step 10 of module M00375.
Step 9: Succinate semialdehyde <=> 4-Hydroxybutanoic acid. Reaction R09281 (J5U23_02960), as in step 11 of module M00375.
Step 10: 4-Hydroxybutanoic acid <=> 4-Hydroxybutyryl-CoA. Reaction R09279 (J5U23_01463), as in step 12 of module M00375.
Step 11: 4-Hydroxybutyryl-CoA <=> Crotonoyl-CoA. Reaction R10782 (J5U23_00761, J5U23_01288), as in step 13 of module M00375.
Step 12: Crotonoyl-CoA <=> (S)-3-Hydroxybutanoyl-CoA. Reaction R03026 (J5U23_00870, J5U23_00505, J5U23_00604, J5U23_01296, J5U23_02261), as in step 14 of module M00375.
Step 13: (S)-3-Hydroxybutanoyl-CoA <=> Acetoacetyl-CoA. Reaction R01975 (J5U23_00505, J5U23_00604, J5U23_01296, J5U23_02261), as in step 15 of module M00375.
Step 14: Acetoacetyl-CoA <=> Acetyl-CoA. Reaction R00238 (J5U23_00602, J5U23_00802, J5U23_00869, J5U23_01218, J5U23_02218, J5U23_02219, J5U23_02268, J5U23_02857, J5U23_01282), as in step 16 of module M00375.

Cobalamin biosynthesis, anaerobic, uroporphyrinogen III => sirohydrochlorin => cobyrinate a,c-diamide (module M00924, partly present)
Step 1: Uroporphyrinogen III <=> Precorrin 2. 2 S-Adenosyl-L-methionine + Uroporphyrinogen III <=> 2 S-Adenosyl-L-homocysteine + Precorrin 2 (R03194, EC 2.1.1.107). Catalysed by uroporphyrin-III C-methyltransferase: J5U23_00578, J5U23_01167.
Step 2: Precorrin 2 <=> Sirohydrochlorin. Precorrin 2 + NAD+ <=> Sirohydrochlorin + NADH + H+ (R03947, EC 1.3.1.76). Catalysed by precorrin-2 dehydrogenase: J5U23_00079.
Step 3: Sirohydrochlorin <=> Cobalt-sirohydrochlorin. Sirohydrochlorin + Cobalt ion <=> Cobalt-sirohydrochlorin + 2 H+ (R05807, EC 4.99.1.3). Catalysed by sirohydrochlorin cobaltochelatase: J5U23_03026.
Step 4: Cobalt-sirohydrochlorin <=> Cobalt-factor III. Cobalt-sirohydrochlorin + S-Adenosyl-L-methionine <=> Cobalt-factor III + S-Adenosyl-L-homocysteine (R05808, EC 2.1.1.151). Catalysed by precorrin-2/cobalt-factor-2 C20-methyltransferase: J5U23_01103.
Step 5: Cobalt-factor III <=> Cobalt-precorrin 4. S-Adenosyl-L-methionine + Cobalt-factor III + Reduced acceptor <=> S-Adenosyl-L-homocysteine + Cobalt-precorrin 4 + Acceptor (R11580, EC 2.1.1.272). Catalysed by precorrin-3B C17-methyltransferase / cobalt-factor III methyltransferase: J5U23_01106.
Step 6: Cobalt-precorrin 4 <=> Cobalt-precorrin 5A. Cobalt-precorrin 4 + S-Adenosyl-L-methionine <=> Cobalt-precorrin 5A + S-Adenosyl-L-homocysteine (R05810, EC 2.1.1.271). Catalysed by precorrin-4/cobalt-precorrin-4 C11-methyltransferase: J5U23_01102.
Step 7: Cobalt-precorrin 5A <=> Cobalt-precorrin 5B. Cobalt-precorrin 5A + H2O <=> Cobalt-precorrin 5B + Acetaldehyde (R07772, EC 3.7.1.12). Catalysed by cobalt-precorrin 5A hydrolase: J5U23_00123, J5U23_01101.
Step 8: Cobalt-precorrin 5B <=> Cobalt-precorrin 6. Cobalt-precorrin 5B + S-Adenosyl-L-methionine <=> Cobalt-precorrin 6 + S-Adenosyl-L-homocysteine (R07773, EC 2.1.1.195). Catalysed by cobalt-precorrin-5B (C1)-methyltransferase: J5U23_01105.
Step 9: Cobalt-precorrin 6 <=> Cobalt-dihydro-precorrin 6. Reaction R05812. No gene is listed for this step.
Step 10: Cobalt-dihydro-precorrin 6 <=> Cobalt-precorrin 7. Cobalt-dihydro-precorrin 6 + S-Adenosyl-L-methionine <=> Cobalt-precorrin 7 + S-Adenosyl-L-homocysteine + CO2 (R07774, EC 2.1.1.196). Catalysed by cobalt-precorrin-6B (C15)-methyltransferase: J5U23_01104.
Step 11: Cobalt-precorrin 7 <=> Cobalt-precorrin 8. Cobalt-precorrin 7 + S-Adenosyl-L-methionine <=> Cobalt-precorrin 8 + S-Adenosyl-L-homocysteine (R07775, EC 2.1.1.289). Catalysed by cobalt-precorrin-7 (C5)-methyltransferase: J5U23_01100.
Step 12: Cobalt-precorrin 8 <=> Cobyrinate (R05814, EC 5.4.99.60). Catalysed by precorrin-8X/cobalt-precorrin-8 methylmutase: J5U23_01107.
Step 13: Cobyrinate <=> Cob(II)yrinate a,c diamide. Cobyrinate + 2 L-Glutamine + 2 ATP + 2 H2O <=> Cob(II)yrinate a,c diamide + 2 L-Glutamate + 2 ADP + 2 Orthophosphate (R05815, EC 6.3.5.11). Catalysed by cobyrinic acid a,c-diamide synthase: J5U23_03031.

De novo purine biosynthesis, PRPP + glutamine => IMP (module M00048, partly present)
Step 1: 5-Phospho-alpha-D-ribose 1-diphosphate + L-Glutamine <=> 5-Phosphoribosylamine. 5-Phosphoribosylamine + Diphosphate + L-Glutamate <=> L-Glutamine + 5-Phospho-alpha-D-ribose 1-diphosphate + H2O (R01072, EC 2.4.2.14). Catalysed by amidophosphoribosyltransferase: J5U23_02771, J5U23_02772.
Step 2: 5-Phosphoribosylamine <=> 5'-Phosphoribosylglycinamide. ATP + 5-Phosphoribosylamine + Glycine <=> ADP + Orthophosphate + 5'-Phosphoribosylglycinamide (R04144, EC 6.3.4.13). Catalysed by phosphoribosylamine---glycine ligase: J5U23_02770.
Step 3: 5'-Phosphoribosylglycinamide <=> 5'-Phosphoribosyl-N-formylglycinamide. Formate + ATP + 5'-Phosphoribosylglycinamide <=> ADP + Orthophosphate + 5'-Phosphoribosyl-N-formylglycinamide (R06974, EC 6.3.1.21). Catalysed by phosphoribosylglycinamide formyltransferase 2: J5U23_00223.
Step 4: 5'-Phosphoribosyl-N-formylglycinamide <=> 2-(Formamido)-N1-(5'-phosphoribosyl)acetamidine. ATP + 5'-Phosphoribosyl-N-formylglycinamide + L-Glutamine + H2O <=> ADP + Orthophosphate + 2-(Formamido)-N1-(5'-phosphoribosyl)acetamidine + L-Glutamate (R04463, EC 6.3.5.3). Catalysed by phosphoribosylformylglycinamidine synthase subunit PurS: J5U23_02775; phosphoribosylformylglycinamidine synthase subunit PurQ / glutaminase: J5U23_02774; phosphoribosylformylglycinamidine synthase subunit PurL: J5U23_02773.
Step 5: 2-(Formamido)-N1-(5'-phosphoribosyl)acetamidine <=> Aminoimidazole ribotide. ATP + 2-(Formamido)-N1-(5'-phosphoribosyl)acetamidine <=> ADP + Orthophosphate + Aminoimidazole ribotide (R04208, EC 6.3.3.1). Catalysed by phosphoribosylformylglycinamidine cyclo-ligase: J5U23_02769.
Step 6: Aminoimidazole ribotide <=> 5-Carboxyamino-1-(5-phospho-D-ribosyl)imidazole. ATP + Aminoimidazole ribotide + HCO3- <=> ADP + Orthophosphate + 5-Carboxyamino-1-(5-phospho-D-ribosyl)imidazole (R07404, EC 6.3.4.18). Catalysed by 5-(carboxyamino)imidazole ribonucleotide synthase: J5U23_02407.
Step 7: 5-Carboxyamino-1-(5-phospho-D-ribosyl)imidazole <=> 1-(5-Phospho-D-ribosyl)-5-amino-4-imidazolecarboxylate (R07405, EC 5.4.99.18). Catalysed by 5-(carboxyamino)imidazole ribonucleotide mutase: J5U23_02408.
Step 8: 1-(5-Phospho-D-ribosyl)-5-amino-4-imidazolecarboxylate <=> 1-(5'-Phosphoribosyl)-5-amino-4-(N-succinocarboxamide)-imidazole. ATP + 1-(5-Phospho-D-ribosyl)-5-amino-4-imidazolecarboxylate + L-Aspartate <=> ADP + Orthophosphate + 1-(5'-Phosphoribosyl)-5-amino-4-(N-succinocarboxamide)-imidazole (R04591, EC 6.3.2.6). Catalysed by phosphoribosylaminoimidazole-succinocarboxamide synthase: J5U23_02776.
Step 9: 1-(5'-Phosphoribosyl)-5-amino-4-(N-succinocarboxamide)-imidazole <=> 1-(5'-Phosphoribosyl)-5-amino-4-imidazolecarboxamide. 1-(5'-Phosphoribosyl)-5-amino-4-(N-succinocarboxamide)-imidazole <=> Fumarate + 1-(5'-Phosphoribosyl)-5-amino-4-imidazolecarboxamide (R04559, EC 4.3.2.2). Catalysed by adenylosuccinate lyase: J5U23_00017.
Step 10: 1-(5'-Phosphoribosyl)-5-amino-4-imidazolecarboxamide <=> 1-(5'-Phosphoribosyl)-5-formamido-4-imidazolecarboxamide. Formate + ATP + 1-(5'-Phosphoribosyl)-5-amino-4-imidazolecarboxamide <=> ADP + Orthophosphate + 1-(5'-Phosphoribosyl)-5-formamido-4-imidazolecarboxamide (R06975, EC 6.3.4.23). Catalysed by 5-formaminoimidazole-4-carboxamide-1-(beta)-D-ribofuranosyl 5'-monophosphate synthetase: J5U23_00015, J5U23_00016.
Step 11: 1-(5'-Phosphoribosyl)-5-formamido-4-imidazolecarboxamide <=> IMP. Reaction R01127. No gene is listed for this step.

Valine/isoleucine biosynthesis, pyruvate => valine / 2-oxobutanoate => isoleucine (module M00019, partly present)
Step 1: Pyruvate <=> (S)-2-Acetolactate. (S)-2-Acetolactate + CO2 <=> 2 Pyruvate (R00226, EC 2.2.1.6). Catalysed by acetolactate synthase I/II/III large subunit: J5U23_00283, J5U23_02022, J5U23_02822.
Step 2: (S)-2-Acetolactate <=> 3-Hydroxy-3-methyl-2-oxobutanoic acid (R05071, EC 1.1.1.86). Catalysed by ketol-acid reductoisomerase: J5U23_01490, J5U23_02824.
Step 3: 3-Hydroxy-3-methyl-2-oxobutanoic acid => (R)-2,3-Dihydroxy-3-methylbutanoate. (R)-2,3-Dihydroxy-3-methylbutanoate + NADP+ <=> 3-Hydroxy-3-methyl-2-oxobutanoic acid + NADPH + H+ (R04440, EC 1.1.1.86). Catalysed by ketol-acid reductoisomerase: J5U23_01490, J5U23_02824.
* Alternative to steps 2-3: (S)-2-Acetolactate => (R)-2,3-Dihydroxy-3-methylbutanoate. (R)-2,3-Dihydroxy-3-methylbutanoate + NADP+ <=> (S)-2-Acetolactate + NADPH + H+ (R04439, EC 1.1.1.86). Catalysed by ketol-acid reductoisomerase: J5U23_01490, J5U23_02824.
Step 4: (R)-2,3-Dihydroxy-3-methylbutanoate <=> 3-Methyl-2-oxobutanoic acid. (R)-2,3-Dihydroxy-3-methylbutanoate <=> 3-Methyl-2-oxobutanoic acid + H2O (R04441, EC 4.2.1.9). Catalysed by dihydroxy-acid dehydratase: J5U23_00380.
Step 5: 3-Methyl-2-oxobutanoic acid <=> L-Valine. Reaction R01214. No gene is listed for this step.
Step 6: New starting compound: 2-Oxobutanoate <=> (S)-2-Aceto-2-hydroxybutanoate. Pyruvate + 2-Oxobutanoate <=> (S)-2-Aceto-2-hydroxybutanoate + CO2 (R08648, EC 2.2.1.6). Catalysed by acetolactate synthase I/II/III large subunit: J5U23_00283, J5U23_02022, J5U23_02822.
Step 7: (S)-2-Aceto-2-hydroxybutanoate <=> (R)-3-Hydroxy-3-methyl-2-oxopentanoate (R05069, EC 1.1.1.86). Catalysed by ketol-acid reductoisomerase: J5U23_01490, J5U23_02824.
Step 8: (R)-3-Hydroxy-3-methyl-2-oxopentanoate => (R)-2,3-Dihydroxy-3-methylpentanoate. (R)-2,3-Dihydroxy-3-methylpentanoate + NADP+ <=> (R)-3-Hydroxy-3-methyl-2-oxopentanoate + NADPH + H+ (R05068, EC 1.1.1.86). Catalysed by ketol-acid reductoisomerase: J5U23_01490, J5U23_02824.
Step 9: (R)-2,3-Dihydroxy-3-methylpentanoate <=> (S)-3-Methyl-2-oxopentanoic acid. (R)-2,3-Dihydroxy-3-methylpentanoate <=> (S)-3-Methyl-2-oxopentanoic acid + H2O (R05070, EC 4.2.1.9). Catalysed by dihydroxy-acid dehydratase: J5U23_00380.
Step 10: (S)-3-Methyl-2-oxopentanoic acid <=> L-Isoleucine. Reaction R02199. No gene is listed for this step.

Histidine biosynthesis, PRPP => histidine (module M00026, partly present)
Step 1: 5-Phospho-alpha-D-ribose 1-diphosphate <=> 1-(5-Phospho-D-ribosyl)-ATP. 1-(5-Phospho-D-ribosyl)-ATP + Diphosphate <=> ATP + 5-Phospho-alpha-D-ribose 1-diphosphate (R01071, EC 2.4.2.17). Catalysed by ATP phosphoribosyltransferase: J5U23_02808.
Step 2: 1-(5-Phospho-D-ribosyl)-ATP <=> Phosphoribosyl-AMP. 1-(5-Phospho-D-ribosyl)-ATP + H2O <=> Phosphoribosyl-AMP + Diphosphate (R04035, EC 3.6.1.31). Catalysed by phosphoribosyl-ATP pyrophosphohydrolase: J5U23_02803.
Step 3: Phosphoribosyl-AMP <=> 5-(5-Phospho-D-ribosylaminoformimino)-1-(5-phosphoribosyl)-imidazole-4-carboxamide. Phosphoribosyl-AMP + H2O <=> 5-(5-Phospho-D-ribosylaminoformimino)-1-(5-phosphoribosyl)-imidazole-4-carboxamide (R04037, EC 3.5.4.19). Catalysed by phosphoribosyl-AMP cyclohydrolase: J5U23_02801.
Step 4: 5-(5-Phospho-D-ribosylaminoformimino)-1-(5-phosphoribosyl)-imidazole-4-carboxamide <=> N-(5'-Phospho-D-1'-ribulosylformimino)-5-amino-1-(5''-phospho-D-ribosyl)-4-imidazolecarboxamide (R04640, EC 5.3.1.16). Catalysed by phosphoribosylformimino-5-aminoimidazole carboxamide ribotide isomerase: J5U23_02807.
Step 5: N-(5'-Phospho-D-1'-ribulosylformimino)-5-amino-1-(5''-phospho-D-ribosyl)-4-imidazolecarboxamide <=> D-erythro-1-(Imidazol-4-yl)glycerol 3-phosphate. N-(5'-Phospho-D-1'-ribulosylformimino)-5-amino-1-(5''-phospho-D-ribosyl)-4-imidazolecarboxamide + L-Glutamine <=> D-erythro-1-(Imidazol-4-yl)glycerol 3-phosphate + 1-(5'-Phosphoribosyl)-5-amino-4-imidazolecarboxamide + L-Glutamate (R04558, EC 4.3.2.10). Catalysed by imidazole glycerol-phosphate synthase subunit HisF: J5U23_02805; imidazole glycerol-phosphate synthase subunit HisH: J5U23_02802.
Step 6: D-erythro-1-(Imidazol-4-yl)glycerol 3-phosphate <=> 3-(Imidazol-4-yl)-2-oxopropyl phosphate. D-erythro-1-(Imidazol-4-yl)glycerol 3-phosphate <=> 3-(Imidazol-4-yl)-2-oxopropyl phosphate + H2O (R03457, EC 4.2.1.19). Catalysed by imidazoleglycerol-phosphate dehydratase: J5U23_02806.
Step 7: 3-(Imidazol-4-yl)-2-oxopropyl phosphate <=> L-Histidinol phosphate. L-Histidinol phosphate + 2-Oxoglutarate <=> 3-(Imidazol-4-yl)-2-oxopropyl phosphate + L-Glutamate (R03243, EC 2.6.1.9). Catalysed by histidinol-phosphate aminotransferase: J5U23_02809, J5U23_02986.
Step 8: L-Histidinol phosphate <=> L-Histidinol. Reaction R03013. No gene is listed for this step.
Step 9: L-Histidinol <=> L-Histidinal. L-Histidinol + NAD+ <=> L-Histidinal + NADH + H+ (R03012, EC 1.1.1.23). Catalysed by histidinol dehydrogenase: J5U23_02804.
Step 10: L-Histidinal <=> L-Histidine. L-Histidinal + H2O + NAD+ <=> L-Histidine + NADH + H+ (R01163, EC 1.1.1.23). Catalysed by histidinol dehydrogenase: J5U23_02804.

Glycolysis (Embden-Meyerhof pathway), glucose => pyruvate (module M00001, partly present)
Step 1: alpha-D-Glucose <=> alpha-D-Glucose 6-phosphate. Reaction R01786 or R02189 or R09085. No gene is listed for this step.
Step 2: alpha-D-Glucose 6-phosphate <=> D-Fructose 6-phosphate (R13199, EC 5.3.1.9). Catalysed by glucose/mannose-6-phosphate isomerase: J5U23_01086.
Step 3: D-Fructose 6-phosphate <=> D-Fructose 1,6-bisphosphate. Reaction R00756 or R05805. No gene is listed for this step.
Step 4: D-Fructose 1,6-bisphosphate <=> Glycerone phosphate + D-Glyceraldehyde 3-phosphate. Reaction R01068 (J5U23_03181, J5U23_00271), as in step 7 of module M00003.
Step 5: Glycerone phosphate <=> D-Glyceraldehyde 3-phosphate. Reaction R01015 (J5U23_00901), as in step 6 of module M00003.
Step 6: D-Glyceraldehyde 3-phosphate <=> 3-Phospho-D-glyceroyl phosphate. Reaction R01061 (J5U23_02852), as in step 5 of module M00003. Alternatively: Reaction R01063 (J5U23_02852), as in step 5 of module M00003.
Step 7: 3-Phospho-D-glyceroyl phosphate <=> 3-Phospho-D-glycerate. Reaction R01512 (J5U23_02851), as in step 4 of module M00003.
Step 8: 3-Phospho-D-glycerate <=> 2-Phospho-D-glycerate. Reaction R01518 (J5U23_01046, J5U23_03019), as in step 3 of module M00003.
Step 9: 2-Phospho-D-glycerate <=> Phosphoenolpyruvate. Reaction R00658 (J5U23_02562), as in step 2 of module M00003.
Step 10: Phosphoenolpyruvate <=> Pyruvate. ATP + Pyruvate <=> ADP + Phosphoenolpyruvate (R00200, EC 2.7.1.40). Catalysed by pyruvate kinase: J5U23_02495.

Methionine biosynthesis, aspartate => homoserine => methionine (module M00017, partly present)
Step 1: L-Aspartate <=> 4-Phospho-L-aspartate. Reaction R00480 (J5U23_02595), as in step 1 of module M00018.
Step 2: 4-Phospho-L-aspartate <=> L-Aspartate 4-semialdehyde. Reaction R02291 (J5U23_02596), as in step 2 of module M00018.
Step 3: L-Aspartate 4-semialdehyde <=> L-Homoserine. Reaction R01773 (J5U23_02751), as in step 3 of module M00018. Alternatively: Reaction R01775 (J5U23_02751), as in step 3 of module M00018.
Step 4: L-Homoserine <=> O-Succinyl-L-homoserine. Reaction R01777. No gene is listed for this step.
